One subsystem of Staphylococcus_aureus_subsp._aureus_COL_SEED_model (yw595/SEED), a genome-scale metabolic model of Staphylococcus aureus subsp. aureus COL: 30 reactions and 18 genes.

1. Deoxyinosine:orthophosphate ribosyltransferase, EC 2.4.2.4
   Phosphate + H+ + Deoxyinosine ⇌ HYXN + deoxyribose-1-phosphate  (cytosol)
   Genes: (peg.2136) or (peg.592)

2. Inosine ribohydrolase, EC 3.2.2.1
   H2O + Inosine ⇌ D-Ribose + HYXN  (cytosol)
   Genes: peg.690

3. Adenosine ribohydrolase, EC 3.2.2.1
   H2O + Adenosine ⇌ D-Ribose + Adenine  (cytosol)
   Genes: peg.690

4. Guanosine ribohydrolase, EC 3.2.2.1
   H2O + Guanosine ⇌ D-Ribose + Guanine  (cytosol)
   Genes: peg.690

5. Xanthosine ribohydrolase, EC 3.2.2.1
   H2O + Xanthosine ⇌ D-Ribose + XAN  (cytosol)
   Genes: peg.690

6. Xanthosine:orthophosphate ribosyltransferase, EC 2.4.2.-, 2.4.2.1
   Phosphate + H+ + Xanthosine ⇌ XAN + Ribose 1-phosphate  (cytosol)
   Genes: (peg.2136) or (peg.592)

7. XMP:pyrophosphate phosphoribosyltransferase, EC 2.4.2.8
   PRPP + XAN → PPi + XMP  (cytosol)
   Genes: (peg.1009) or (peg.915)

8. Xanthosine-5'-phosphate:L-glutamine amido-ligase (AMP-forming), EC 6.3.5.2
   H2O + ATP + L-Glutamine + XMP → PPi + AMP + L-Glutamate + H+ + GMP  (cytosol)
   Genes: peg.918

9. NADH:guanosine-5'-phosphate oxidoreductase(deaminating), EC 1.7.1.7
   NADPH + 2 H+ + GMP → NADP + NH3 + IMP  (cytosol)
   Genes: peg.1459

10. IMP:NAD+ oxidoreductase, EC 1.1.1.205
   H2O + NAD + IMP ⇌ NADH + H+ + XMP  (cytosol)
   Genes: peg.917

11. Xanthosine 5'-phosphate phosphohydrolase, EC 3.1.3.5
   H2O + XMP → Phosphate + H+ + Xanthosine  (cytosol)
   Genes: (peg.1079) or (peg.50)

12. IMP:L-aspartate ligase (GDP-forming), EC 6.3.4.4
   GTP + L-Aspartate + IMP → Phosphate + GDP + 2 H+ + Adenylosuccinate  (cytosol)
   Genes: peg.37

13. N6-(1,2-Dicarboxyethyl)AMP AMP-lyase, EC 4.3.2.2
   Adenylosuccinate ⇌ AMP + Fumarate  (cytosol)
   Genes: peg.1936

14. Inosine 5'-monophosphate phosphohydrolase, EC 3.1.3.5
   H2O + IMP → Phosphate + H+ + Inosine  (cytosol)
   Genes: (peg.1079) or (peg.50)

15. inosine:orthophosphate ribosyltransferase, EC 2.4.2.15
   Phosphate + H+ + Inosine ⇌ HYXN + Ribose 1-phosphate  (cytosol)
   Genes: (peg.2136) or (peg.592)

16. IMP:pyrophosphate phosphoribosyltransferase, EC 2.4.2.8
   PRPP + HYXN → PPi + IMP  (cytosol)
   Genes: peg.1009

17. Adenosine:orthophosphate ribosyltransferase, EC 2.4.2.1
   Phosphate + H+ + Adenosine ⇌ Adenine + Ribose 1-phosphate  (cytosol)
   Genes: (peg.2136) or (peg.592)

18. AMP:pyrophosphate phosphoribosyltransferase, EC 2.4.2.8
   PRPP + Adenine → PPi + AMP  (cytosol)
   Genes: peg.1874

19. guanosine:orthophosphate ribosyltransferase, EC 2.4.2.15
   Phosphate + H+ + Guanosine ⇌ Guanine + Ribose 1-phosphate  (cytosol)
   Genes: (peg.2136) or (peg.592)

20. GMP:pyrophosphate phosphoribosyltransferase, EC 2.4.2.7
   PRPP + Guanine → PPi + GMP  (cytosol)
   Genes: peg.1009

21. Guanosine 5'-monophosphate phosphohydrolase, EC 3.1.3.5
   H2O + GMP → Phosphate + H+ + Guanosine  (cytosol)
   Genes: (peg.1079) or (peg.50)

22. ATP:AMP phosphotransferase, EC 2.7.4.3
   ATP + AMP ⇌ 2 ADP  (cytosol)
   Genes: peg.2274

23. dGTP triphosphohydrolase, EC 3.1.5.1
   H2O + dGTP ⇌ H+ + Deoxyguanosine + Triphosphate  (cytosol)
   Genes: peg.150

24. ATP:deoxyguanosine 5'-phosphotransferase, EC 2.7.1.113
   ATP + Deoxyguanosine ⇌ ADP + dGMP  (cytosol)
   Genes: peg.1056 and peg.1057

25. 2'-Deoxyguanosine 5'-monophosphate phosphohydrolase, EC 3.1.3.5
   H2O + dGMP → Phosphate + H+ + Deoxyguanosine  (cytosol)
   Genes: (peg.1079) or (peg.50)

26. Adenosine 5'-monophosphate phosphohydrolase, EC 3.1.3.5
   H2O + AMP → Phosphate + H+ + Adenosine  (cytosol)
   Genes: (peg.1079) or (peg.50)

27. ATP:nucleoside-diphosphate phosphatransferase, EC 2.7.4.6
   ATP + GDP ⇌ ADP + GTP  (cytosol)
   Genes: peg.1739

28. ATP:deoxyadenosine 5'-phosphotransferase, EC 2.7.1.76
   ATP + Deoxyadenosine ⇌ ADP + dAMP  (cytosol)
   Genes: peg.1056 and peg.1057

29. ATP:AMP phosphotransferase, EC 2.7.4.3
   ATP + dAMP ⇌ ADP + dADP  (cytosol)
   Genes: peg.2274

30. 2'-Deoxyadenosine 5'-monophosphate phosphohydrolase, EC 3.1.3.5
   H2O + dAMP → Phosphate + H+ + Deoxyadenosine  (cytosol)
   Genes: (peg.1079) or (peg.50)

Subsystem: Purine conversions